GCA_023347275.1 (dienerlab/2026_strain_course): L-lactaldehyde degradation (anaerobic)
Organism: an organism or community that the file does not name
4 reactions and 1 gene.

- NAD + 1,2-Ethanediol <-> H+ + NADH + Glycolaldehyde in the cytosol. 1,2-Ethanediol:NAD+ oxidoreductase (EC 1.1.1.77), encoded by CP094468_1_966.
- NAD + 1,2-Propanediol <-> H+ + NADH + L-Lactaldehyde in the cytosol. Propane-1,2-diol:NAD+ oxidoreductase (EC 1.1.1.77), encoded by CP094468_1_966.
- NAD + (2S)-propane-1,2-diol <-> H+ + NADH + L-Lactaldehyde in the cytosol. (S)-Propane-1,2-diol:NAD+ oxidoreductase (EC 1.1.1.77), encoded by CP094468_1_966.
- NAD + (R)-1,2-Propanediol <-> H+ + NADH + D-Lactaldehyde in the cytosol. (R)-Propane-1,2-diol:NAD+ oxidoreductase (EC 1.1.1.77), encoded by CP094468_1_966.